AGORA2 Streptococcus pneumoniae GA41301: Galactose metabolism
Organism: Streptococcus pneumoniae GA41301
10 reactions and 12 genes.

1. 6-phospho-beta-galactosidase, EC 3.2.1.85
   H2O + Lactose 6-phosphate ⇌ 6-Phospho-D-galactose + D-glucose  (cytosol)

2. 6-phospho-beta-galactosidase, EC 3.2.1.85
   H2O + Lactose 6-phosphate ⇌ 6-Phospho-D-galactose + beta D-glucose  (cytosol)
   Genes: SPAR68_RS09450 or SPAR68_RS06050

3. galactose-6-phosphate isomerase, EC 5.3.1.26
   6-Phospho-D-galactose ⇌ D-Tagatose 6-phosphate  (cytosol)
   Genes: SPAR68_RS09485 or SPAR68_RS09480

4. b-galactosidase, EC 3.2.1.23
   H2O + Lactose → D-Galactose + D-glucose  (cytosol)
   Genes: SPAR68_RS06775 or SPAR68_RS04195

5. Galactokinase, EC 2.7.1.6
   ATP + D-Galactose → ADP + D-galactopyranose 1-phosphate + H+  (cytosol)
   Genes: SPAR68_RS12525

6. Galactose-1-Phosphate Uridylyltransferase, EC 2.7.7.10, 2.7.7.64
   D-galactopyranose 1-phosphate + H+ + UTP ⇌ Diphosphate + UDP-D-galactose(2-)  (cytosol)
   Genes: SPAR68_RS12520

7. UDPglucose 4-Epimerase, EC 5.1.3.2
   UDPglucose ⇌ UDP-D-galactose(2-)  (cytosol)
   Genes: SPAR68_RS11255 or SPAR68_RS12595

8. UDPglucose-Hexose-1-Phosphate Uridylyltransferase, EC 2.7.7.12
   D-galactopyranose 1-phosphate + UDPglucose ⇌ D-Glucose 1-phosphate + UDP-D-galactose(2-)  (cytosol)

9. UTP-Glucose-1-Phosphate Uridylyltransferase, EC 2.7.7.9
   D-Glucose 1-phosphate + H+ + UTP ⇌ Diphosphate + UDPglucose  (cytosol)
   Genes: SPAR68_RS13880

10. Tagatose-bisphosphate aldolase, EC 4.1.2.40
   D-Tagatose 1,6-biphosphate ⇌ Dihydroxyacetone phosphate + Glyceraldehyde 3-phosphate  (cytosol)
   Genes: SPAR68_RS09470